Purine metabolism in Acinetobacter nectaris
Subsystem of 1219382.0 (lanl/friendlyNets), a genome-scale metabolic model of Acinetobacter nectaris. It holds 62 reactions and 45 genes.
The model file names no subsystems; reactions are grouped by the subsystem or pathway that their identifiers have in BiGG, VMH, KEGG or MetaCyc, so a group may be only a fragment of its pathway.

- XTP + H2O => XMP + PPi + 2 H+ in the cytosol. XTP pyrophosphohydrolase (EC 3.6.1.-, 3.6.1.19, 3.6.1.66), encoded by MCF9046936.1.
- H2O + ATP + L-Glutamine + XMP => PPi + AMP + L-Glutamate + 3 H+ + GMP in the cytosol. Xanthosine-5'-phosphate:L-glutamine amido-ligase (AMP-forming) (EC 6.3.5.2), encoded by MCF9045714.1 or MCF9045714.1.
- GMP + H2O => Guanosine + Phosphate in the cytosol. Guanosine 5'-monophosphate phosphohydrolase (EC 3.1.3.5), encoded by MCF9047553.1 or MCF9046672.1 or MCF9046296.1.
- H2O + Guanosine <=> D-Ribose + Guanine in the cytosol. Guanosine ribohydrolase (EC 3.2.2.1, 3.2.2.8), encoded by MCF9045921.1.
- Xanthosine + H2O <=> D-Ribose + XAN in the cytosol. Xanthosine ribohydrolase (EC 3.2.2.1, 3.2.2.8), encoded by MCF9045921.1.
- H2O + Inosine <=> D-Ribose + HYXN in the cytosol. Inosine ribohydrolase (EC 3.2.2.1, 3.2.2.2, 3.2.2.8), encoded by MCF9045921.1.
- PRPP + HYXN => IMP + PPi + H+ in the cytosol. IMP:diphosphate phospho-D-ribosyltransferase (EC 2.4.2.8), encoded by MCF9047134.1.
- GTP + L-Aspartate + IMP => Phosphate + GDP + 2 H+ + Adenylosuccinate in the cytosol. IMP:L-aspartate ligase (GDP-forming) (EC 6.3.4.4), encoded by MCF9046900.1.
- Adenylosuccinate <=> AMP + Fumarate in the cytosol. N6-(1,2-dicarboxyethyl)AMP AMP-lyase (fumarate-forming) (EC 4.3.2.2), encoded by MCF9046678.1 or MCF9046678.1.
- SAICAR <=> H+ + Fumarate + AICAR in the cytosol. 1-(5'-Phosphoribosyl)-5-amino-4-(N-succinocarboxamide)-imidazole AMP-lyase (EC 4.3.2.2), encoded by MCF9046678.1.
- AICAR + PPi + H+ <=> 5-Amino-4-imidazolecarboxyamide + PRPP in the cytosol. 1-(5'-Phosphoribosyl)-5-amino-4-imidazolecarboxamide:pyrophosphate phosphoribosyltransferase (EC 2.4.2.7), encoded by MCF9046182.1.
- PRPP + Adenine => PPi + AMP + H+ in the cytosol. AMP:diphosphate phospho-D-ribosyltransferase (EC 2.4.2.7, 2.4.2.8), encoded by MCF9046182.1.
- H2O + L-Glutamine + PRPP => 5-Phosphoribosylamine + PPi + L-Glutamate + H+ in the cytosol. 5-phosphoribosylamine:diphosphate phospho-alpha-D-ribosyltransferase (glutamate-amidating) (EC 2.4.2.14), encoded by MCF9045416.1.
- ATP + Glycine + 5-Phosphoribosylamine => ADP + Phosphate + H+ + GAR in the cytosol. 5-Phospho-D-ribosylamine:glycine ligase (ADP-forming) (EC 6.3.4.13), encoded by MCF9045853.1.
- 10-Formyltetrahydrofolate + GAR <=> H+ + Tetrahydrofolate + N-Formyl-GAR in the cytosol. 10-Formyltetrahydrofolate:5'-phosphoribosylglycinamide formyltransferase (EC 2.1.2.2), encoded by MCF9046255.1.
- 10-Formyltetrahydrofolate + AICAR <=> Tetrahydrofolate + FAICAR in the cytosol. 10-Formyltetrahydrofolate:5'-phosphoribosyl-5-amino-4-imidazolecarboxamide formyltransferase (EC 2.1.2.3), encoded by MCF9045852.1.
- H2O + IMP <=> FAICAR in the cytosol. IMP 1,2-hydrolase (decyclizing) (EC 2.1.2.3, 3.5.4.10), encoded by MCF9045852.1.
- H2O + ATP + L-Glutamine + N-Formyl-GAR => ADP + Phosphate + L-Glutamate + H+ + 5'-Phosphoribosylformylglycinamidine in the cytosol. 5'-Phosphoribosylformylglycinamide:L-glutamine amido-ligase (ADP-forming) (EC 6.3.5.3), encoded by MCF9046234.1 and MCF9046234.1.
- 5'-Phosphoribosylformylglycinamidine + ATP => AIR + ADP + Phosphate + H+ in the cytosol. 2-(Formamido)-N1-(5-phosphoribosyl)acetamidine cyclo-ligase (ADP-forming) (EC 6.3.3.1), encoded by MCF9046254.1.
- ATP + H2CO3 + AIR => ADP + Phosphate + H+ + 5-phosphoribosyl-5-carboxyaminoimidazole in the cytosol. 5-amino-1-(5-phospho-D-ribosyl)imidazole:carbon-dioxide ligase (ADP-forming) (EC 6.3.4.18), encoded by MCF9047144.1.
- 5-phosphoribosyl-5-carboxyaminoimidazole <=> 5'-Phosphoribosyl-4-carboxy-5-aminoimidazole in the cytosol. 5-carboxyamino-1-(5-phospho-D-ribosyl)imidazole carboxymutase (EC 5.4.99.18), encoded by MCF9047143.1.
- 5'-Phosphoribosyl-4-carboxy-5-aminoimidazole + ATP + L-Aspartate => SAICAR + ADP + Phosphate + H+ in the cytosol. 1-(5-Phosphoribosyl)-5-amino-4-carboxyimidazole:L-aspartate ligase (ADP-forming) (EC 6.3.2.6), encoded by MCF9047328.1.
- Guanine + PRPP => PPi + H+ + GMP in the cytosol. GMP:diphosphate 5-phospho-alpha-D-ribosyltransferase (EC 2.4.2.22, 2.4.2.7, 2.4.2.8), encoded by MCF9047134.1.
- ATP + H+ + GMP <=> ADP + GDP in the cytosol. ATP:GMP phosphotransferase (EC 2.7.4.8), encoded by MCF9045446.1.
- PRPP + XAN => PPi + H+ + XMP in the cytosol. XMP:pyrophosphate phosphoribosyltransferase (EC 2.4.2.22, 2.4.2.8), encoded by MCF9045562.1.
- H2O + XMP => Phosphate + Xanthosine in the cytosol. Xanthosine 5'-phosphate phosphohydrolase (EC 3.1.3.5), encoded by MCF9047553.1 or MCF9046672.1 or MCF9046296.1.
- H2O + NAD + IMP <=> NADH + H+ + XMP in the cytosol. IMP:NAD+ oxidoreductase (EC 1.1.1.205), encoded by MCF9046161.1.
- H2O + IMP => Phosphate + Inosine in the cytosol. Inosine 5'-monophosphate phosphohydrolase (EC 3.1.3.5, 3.1.3.99), encoded by MCF9047553.1 or MCF9046296.1 or MCF9046672.1.
- H2O + H+ + Guanine => NH3 + XAN in the cytosol. Guanine aminohydrolase (EC 3.5.4.3), encoded by MCF9047135.1.
- Guanosine 3',5'-bis(diphosphate) + H2O => PPi + GDP in the cytosol. guanosine-3',5'-bis(diphosphate) 3'-diphosphohydrolase (EC 3.1.7.2), encoded by MCF9045304.1 or MCF9045444.1.
- ATP + AMP + H+ <=> 2 ADP in the cytosol. ATP:AMP phosphotransferase (EC 2.7.4.3), encoded by MCF9045244.1.
- Allantoin <=> (R)-Allantoin in the cytosol. (S)(+)-Allantoin racemase (EC 5.1.99.3), encoded by MCF9046461.1.
- (S)-(+)-allantoin <=> (R)-Allantoin in the cytosol. allantoin racemase (EC 5.1.99.3), encoded by MCF9046461.1.
- ATP + GDP <=> ADP + GTP in the cytosol. ATP:GDP phosphotransferase (EC 2.7.4.6), encoded by MCF9046803.1.
- H2O + AMP => Phosphate + Adenosine in the cytosol. Adenosine 5'-monophosphate phosphohydrolase (EC 3.1.3.5), encoded by MCF9047553.1 or MCF9046672.1.
- H2O + H+ + Adenosine => NH3 + Inosine in the cytosol. Adenosine aminohydrolase (EC 3.5.4.4), encoded by MCF9046888.1.
- AppppA + H2O => 2 ADP in the cytosol. P1,P4-bis(5'-adenosyl)-tetraphosphate nucleotidebisphosphohydrolase (EC 3.6.1.41), encoded by MCF9046491.1.
- IDP + ATP <=> ADP + ITP in the cytosol. ATP:IDP phosphotransferase (EC 2.7.4.6), encoded by MCF9046803.1.
- ITP + H2O => PPi + 2 H+ + IMP in the cytosol. Inosine 5'-triphosphate pyrophosphohydrolase (EC 3.6.1.-, 3.6.1.19, 3.6.1.8), encoded by MCF9046936.1.
- ADPribose + H2O => AMP + 2 H+ + ribose-5-phosphate in the cytosol. ADPribose ribophosphohydrolase (EC 3.6.1.-, 3.6.1.13, 3.6.1.21), encoded by MCF9045773.1.
- ADP + trdrd => H2O + dADP + trdox in the cytosol. 2'-Deoxyadenosine 5'-diphosphate:oxidized-thioredoxin 2'-oxidoreductase (EC 1.17.4.1), encoded by MCF9046280.1 or MCF9046281.1.
- dAMP + ATP + H+ <=> ADP + dADP in the cytosol. ATP:dAMP phosphotransferase (EC 2.7.4.11, 2.7.4.3), encoded by MCF9045244.1.
- ATP + dADP <=> ADP + dATP in the cytosol. ATP:dADP phosphotransferase (EC 2.7.4.6), encoded by MCF9046803.1.
- ATP + Sulfate => PPi + APS in the cytosol. ATP:sulfate adenylyltransferase (EC 2.7.7.4), encoded by MCF9046051.1 or MCF9046050.1.
- ATP + GTP => Guanosine 5'-triphosphate,3'-diphosphate + AMP + 2 H+ in the cytosol. ATP:GTP 3'-diphosphotransferase (EC 2.7.6.5), encoded by MCF9045444.1 or MCF9046448.1.
- ATP => PPi + H+ + cAMP in the cytosol. ATP diphosphate-lyase (cyclizing; 3',5'-cyclic-AMP-forming) (EC 4.6.1.1), encoded by MCF9047396.1.
- cAMP + H2O <=> AMP + H+ in the cytosol. Adenosine 3',5'-phosphate 5'-nucleotidohydrolase (EC 3.1.4.17, 3.1.4.53), encoded by MCF9047482.1 or MCF9045772.1.
- H2O + GTP => Phosphate + GDP + H+ in the cytosol. GTP phosphohydrolase (vesicle-releasing) (EC 3.6.1.15, 3.6.1.5, 3.6.5.1), encoded by MCF9046824.1.
- H2O + dAMP => Phosphate + Deoxyadenosine in the cytosol. 2'-Deoxyadenosine 5'-monophosphate phosphohydrolase (EC 3.1.3.5), encoded by MCF9047553.1 or MCF9046672.1 or MCF9046296.1.
- H2O + H+ + Deoxyadenosine => NH3 + Deoxyinosine in the cytosol. Deoxyadenosine aminohydrolase (EC 3.5.4.4), encoded by MCF9046888.1.
- H2O + GTP => PPi + 2 H+ + GMP in the cytosol. GTP diphosphohydrolase (diphosphate-forming) (EC 3.6.1.19, 3.6.1.8), encoded by MCF9046447.1.
- GDP + trdrd => H2O + dGDP + trdox in the cytosol. 2'-Deoxyguanosine 5'-diphosphate:oxidized-thioredoxin 2'-oxidoreductase (EC 1.17.4.1), encoded by MCF9046280.1 or MCF9046297.1 or MCF9046281.1.
- ATP + H+ + dGMP <=> dGDP + ADP in the cytosol. ATP:(d)GMP phosphotransferase (EC 2.7.4.12, 2.7.4.8), encoded by MCF9045446.1.
- ATP + dGDP <=> dGTP + ADP in the cytosol. ATP:dGDP phosphotransferase (EC 2.7.4.6), encoded by MCF9046803.1.
- H2O + dGTP => PPi + 2 H+ + dGMP in the cytosol. 2'-Deoxyguanosine 5'-triphosphate diphosphohydrolase (EC 3.6.1.-, 3.6.1.19), encoded by MCF9046447.1.
- dGMP + H2O => Deoxyguanosine + Phosphate in the cytosol. 2'-Deoxyguanosine 5'-monophosphate phosphohydrolase (EC 3.1.3.5), encoded by MCF9047553.1 or MCF9046296.1 or MCF9046672.1.
- H2O + ATP => PPi + AMP + 2 H+ in the cytosol. ATP diphosphohydrolase (diphosphate-forming) (EC 3.6.1.8), encoded by MCF9047483.1 or MCF9046447.1.
- 5-Hydroxyisourate + H2O => 5-Hydroxy-2-oxo-4-ureido-2,5-dihydro-1H-imidazole-5-carboxylate + H+ in the cytosol. 5-Hydroxyisourate amidohydrolase (EC 3.5.2.17), encoded by MCF9046135.1.
- H+ + 5-Hydroxy-2-oxo-4-ureido-2,5-dihydro-1H-imidazole-5-carboxylate => CO2 + (S)-(+)-allantoin in the cytosol. 5-hydroxy-2-oxo-4-ureido-2,5-dihydro-1H-imidazole-5-carboxylate carboxy-lyase [(S)-allantoin-forming] (EC 4.1.1.97), encoded by MCF9046136.1.
- 5-Hydroxy-2-oxo-4-ureido-2,5-dihydro-1H-imidazole-5-carboxylate => CO2 + (R)-Allantoin in the cytosol. rxn04457, no gene assigned.
- dIDP + ATP <=> ADP + dITP in the cytosol. ATP:dIDP phosphotransferase (EC 2.7.4.6), encoded by MCF9046803.1.
- dITP + H2O => dIMP + PPi + 2 H+ in the cytosol. 2'-Deoxyinosine-5'-triphosphate pyrophosphohydrolase (EC 3.6.1.-, 3.6.1.19), encoded by MCF9046936.1.